Tyrosine metabolism in Acinetobacter haemolyticus NIPH 261
Subsystem of AGORA 1.03 Acinetobacter haemolyticus NIPH 261, a genome-scale metabolic model of Acinetobacter haemolyticus NIPH 261. It holds 8 reactions and 9 genes.

1. 3, 4-Dihydroxyphenylethyleneglycol:NAD+ Oxidoreductase, EC 1.1.1.1
   3,4-Dihydroxymandelaldehyde + proton + Nicotinamide adenine dinucleotide - reduced <-> 3,4-Dihydroxyphenylethyleneglycol + Nicotinamide adenine dinucleotide  (cytosol)
   Genes: g.31235.CDS.1521 or g.31235.CDS.41 or g.31235.CDS.2363 or g.31235.CDS.2678

2. 3-Hydroxy-L-Tyrosine Carboxy-Lyase, EC 4.1.1.28
   L-dopa + proton -> carbon dioxide + dopaminium(1+)  (cytosol)
   Genes: g.31235.CDS.111

3. 5 carboxymethyl 2 hydroxymuconate delta isomerase
   5-Carboxymethyl-2-hydroxymuconate <-> 5-Carboxy-2-oxohept-3-enedioate  (cytosol)
   Genes: g.31235.CDS.2961

4. Arogenate dehydrogenase (NAD+)
   L-Arogenate + Nicotinamide adenine dinucleotide <-> carbon dioxide + Nicotinamide adenine dinucleotide - reduced + L-tyrosine  (cytosol)
   Genes: 1217986.3.peg.2275

5. L-Tyrosine Carboxy-Lyase, EC 4.1.1.25, 4.1.1.28
   proton + L-tyrosine -> carbon dioxide + tyraminium  (cytosol)
   Genes: g.31235.CDS.111

6. Tyrosine Transaminase, EC 2.6.1.1, 2.6.1.5, 2.6.1.57
   2-Oxoglutarate + L-tyrosine <-> 3-(4-hydroxyphenyl)pyruvate + L-glutamate(1-)  (cytosol)
   Genes: 1217986.3.peg.2953

7. prephenate dehydrogenase, EC 1.3.1.12
   Nicotinamide adenine dinucleotide + Prephenate -> 3-(4-hydroxyphenyl)pyruvate + carbon dioxide + Nicotinamide adenine dinucleotide - reduced  (cytosol)
   Genes: 1217986.3.peg.2275

8. PrephenateNADP+ oxidoreductase(decarboxylating), EC 1.3.1.13
   Nicotinamide adenine dinucleotide phosphate + Prephenate -> 3-(4-hydroxyphenyl)pyruvate + carbon dioxide + Nicotinamide adenine dinucleotide phosphate - reduced  (cytosol)
   Genes: g.31235.CDS.2222